A KEGG organism pathway
Organism: Escherichia coli ATCC 8739 (Prokaryotes > Bacteria > Enterobacteria > Escherichia)
Genes are placed on KEGG's reference pathway by orthology. The organism may not use every step.

[Reaction sequence 1]
(1) L-Aspartate => 4-Phospho-L-aspartate. ATP + L-Aspartate <=> ADP + 4-Phospho-L-aspartate (R00480, EC 2.7.2.4). Catalysed by aspartate kinase: EcolC_4006; bifunctional aspartokinase / homoserine dehydrogenase 1: EcolC_3653; bifunctional aspartokinase / homoserine dehydrogenase 2: EcolC_4075.
(2) 4-Phospho-L-aspartate => L-Aspartate 4-semialdehyde. L-Aspartate 4-semialdehyde + Orthophosphate + NADP+ <=> 4-Phospho-L-aspartate + NADPH + H+ (R02291, EC 1.2.1.11). Catalysed by aspartate-semialdehyde dehydrogenase: EcolC_0279.
(3) L-Aspartate 4-semialdehyde => (2S,4S)-4-Hydroxy-2,3,4,5-tetrahydrodipicolinate. L-Aspartate 4-semialdehyde + Pyruvate <=> (2S,4S)-4-Hydroxy-2,3,4,5-tetrahydrodipicolinate + H2O (R10147, EC 4.3.3.7). Catalysed by 4-hydroxy-tetrahydrodipicolinate synthase: EcolC_1198.
(4) (2S,4S)-4-Hydroxy-2,3,4,5-tetrahydrodipicolinate => 2,3,4,5-Tetrahydrodipicolinate. 2,3,4,5-Tetrahydrodipicolinate + NAD+ + H2O <=> (2S,4S)-4-Hydroxy-2,3,4,5-tetrahydrodipicolinate + NADH + H+ (R04198, EC 1.17.1.8). Catalysed by 4-hydroxy-tetrahydrodipicolinate reductase: EcolC_3624. Alternatively: 2,3,4,5-Tetrahydrodipicolinate + NADP+ + H2O <=> (2S,4S)-4-Hydroxy-2,3,4,5-tetrahydrodipicolinate + NADPH + H+ (R04199, EC 1.17.1.8). Catalysed by 4-hydroxy-tetrahydrodipicolinate reductase: EcolC_3624.
(5) 2,3,4,5-Tetrahydrodipicolinate => N-Succinyl-2-L-amino-6-oxoheptanedioate. Succinyl-CoA + 2,3,4,5-Tetrahydrodipicolinate + H2O <=> CoA + N-Succinyl-2-L-amino-6-oxoheptanedioate (R04365, EC 2.3.1.117). Catalysed by 2,3,4,5-tetrahydropyridine-2,6-dicarboxylate N-succinyltransferase: EcolC_3494.
(6) N-Succinyl-2-L-amino-6-oxoheptanedioate <=> N-Succinyl-LL-2,6-diaminoheptanedioate. N-Succinyl-LL-2,6-diaminoheptanedioate + 2-Oxoglutarate <=> N-Succinyl-2-L-amino-6-oxoheptanedioate + L-Glutamate (R04475, EC 2.6.1.17). Catalysed by acetylornithine/N-succinyldiaminopimelate aminotransferase: EcolC_0353.
(7) N-Succinyl-LL-2,6-diaminoheptanedioate => LL-2,6-Diaminoheptanedioate. N-Succinyl-LL-2,6-diaminoheptanedioate + H2O <=> Succinate + LL-2,6-Diaminoheptanedioate (R02734, EC 3.5.1.18). Catalysed by succinyl-diaminopimelate desuccinylase: EcolC_1205.
(8) LL-2,6-Diaminoheptanedioate <=> meso-2,6-Diaminoheptanedioate (R02735, EC 5.1.1.7). Catalysed by diaminopimelate epimerase: EcolC_4198.
(9) meso-2,6-Diaminoheptanedioate => L-Lysine. meso-2,6-Diaminoheptanedioate <=> L-Lysine + CO2 (R00451, EC 4.1.1.20). Catalysed by diaminopimelate decarboxylase: EcolC_0877.

[Further reactions]
- meso-2,6-Diaminoheptanedioate => UDP-N-acetylmuramoyl-L-alanyl-gamma-D-glutamyl-meso-2,6-diaminopimelate. ATP + UDP-N-acetylmuramoyl-L-alanyl-D-glutamate + meso-2,6-Diaminoheptanedioate <=> ADP + Orthophosphate + UDP-N-acetylmuramoyl-L-alanyl-gamma-D-glutamyl-meso-2,6-diaminopimelate (R02788, EC 6.3.2.13). Catalysed by UDP-N-acetylmuramoyl-L-alanyl-D-glutamate--2,6-diaminopimelate ligase: EcolC_3572.
- UDP-N-acetylmuramoyl-L-alanyl-gamma-D-glutamyl-meso-2,6-diaminopimelate => UDP-N-acetylmuramoyl-L-alanyl-D-glutamyl-6-carboxy-L-lysyl-D-alanyl-D-alanine. ATP + UDP-N-acetylmuramoyl-L-alanyl-gamma-D-glutamyl-meso-2,6-diaminopimelate + D-Alanyl-D-alanine <=> ADP + Orthophosphate + UDP-N-acetylmuramoyl-L-alanyl-D-glutamyl-6-carboxy-L-lysyl-D-alanyl-D-alanine (R04617, EC 6.3.2.10). Catalysed by UDP-N-acetylmuramoyl-tripeptide--D-alanyl-D-alanine ligase: EcolC_3571.
- L-Homoserine <=> L-Aspartate 4-semialdehyde. L-Homoserine + NAD+ <=> L-Aspartate 4-semialdehyde + NADH + H+ (R01773, EC 1.1.1.3). Catalysed by bifunctional aspartokinase / homoserine dehydrogenase 1: EcolC_3653; bifunctional aspartokinase / homoserine dehydrogenase 2: EcolC_4075.
- L-Homoserine <=> L-Aspartate 4-semialdehyde. L-Homoserine + NADP+ <=> L-Aspartate 4-semialdehyde + NADPH + H+ (R01775, EC 1.1.1.3). Catalysed by bifunctional aspartokinase / homoserine dehydrogenase 1: EcolC_3653; bifunctional aspartokinase / homoserine dehydrogenase 2: EcolC_4075.

The pathway described above: Lysine biosynthesis - Escherichia coli ATCC 8739
KEGG pathway ecl00300
Class: Metabolism > Amino acid metabolism

[Modules complete in this genome]
- Lysine biosynthesis, succinyl-DAP pathway, aspartate => lysine (M00016)
